856.21 (emmamglass/Bacterial_Pathogens_GENRE_Database): Reactions with no subsystem
Organism: Fusobacterium varium
126 reactions and 176 genes.
Gene identifiers with a prefix, such as vei:Veis_0353, appear to be sequence matches in KEGG and can belong to other species.

reaction | equation | compartment | EC | gene rule | PMID
rxn06522_c: Monocarboxylic acid amide amidohydrolase | Monocarboxylic acid amide + H2O <=> Carboxylic acid + NH3 | cytosol | 3.5.1.4 | vei:Veis_0353 or lagg:B0E33_10030 or ful:C4N20_07140 | -
rxn26310_c: Pled | 2 GTP <=> cdiGMP + 2 PPi + 2 H+ | cytosol | 2.7.7.65 | pmx:PERMA_1871 or mmet:MCMEM_0128 or pcm:AY601_2202 or gtl:EP073_00665 or nap:C3L23_00405 or wsu:WS0414 or mpy:Mpsy_1340 or tpd:Teth39_1377 or mzi:HWN40_06070 or twi:Thewi_2388 or gpi:GPICK_07395 or kst:KSMBR1_1896 or des:DSOUD_1479 or paih:ASL14_26080 or rbe:RBE_0973 | -
rxn26073_c: Phosphodiesterase (Misleading) | H2O + cdiGMP <=> 5'-Phosphoguanylyl(3'->5')guanosine + H+ | cytosol | 3.1.4.52 | keu:S101446_02025 or enf:AKI40_0896 or kre:GWK63_07330 | -
rxn31730_c: L-serine:tRNASec ligase (AMP-forming) | L-Serine + tRNA(Sec) + ATP <=> L-Seryl-tRNA(Sec) + 2 ADP + PPi + AMP | cytosol | 6.1.1.11 | fva:FV113G1_22950 | -
rxn14132_c: [enzyme]-S-sulfanylcysteine:tRNA-uridine sulfurtransferase(ATP-hydrolysing) | tRNA uridine + C15812 + ATP <=> C15811 + tRNA containing s2U + PPi + AMP | cytosol | 2.8.1.4 | fva:FV113G1_05040 or fva:FV113G1_24160 or ful:C4N20_15515 or rxy:Rxyl_1354 | -
rxn14208_c: tRNA uridine 5-carboxymethylaminomethyl modification | 5-Formyltetrahydrofolate + AH2 + tRNA containing s2U + Glycine <=> A + tRNA containing cnm5s2U + H2O + Tetrahydrofolate | cytosol | - | fva:FV113G1_23020 or drm:Dred_3324 or llm:llmg_2521 or fbe:FF125_07935 or hals:D7D81_02695 or limn:HKT17_15460 or dpr:Despr_2630 or fva:FV113G1_35480 or fva:FV113G1_35470 or ipo:Ilyop_1902 or mbl:AAX09_10230 or plh:VT85_08975 or lot:AXF11_05490 | -
rxn05797_c: Nadph:Acceptor Oxidoreductase | NADPH + H+ + A <=> NADP + AH2 | cytosol | 1.6.99.1 | ful:C4N20_16130 or ckl:CKL_0344 | -
rxn31413_c: Butanoyl Coa Acceptor 2 3 Oxidoreductase | Butyryl-CoA + A <=> Crotonyl-CoA + AH2 | cytosol | 1.3.8.1 | fnu:FN1424 or ctc:CTC_01387 or fva:FV113G1_26840 or cazo:G3A45_00360 | -
rxn31432_c: Cyclohexa 1 5 Diene 1 Carbonyl Coa Acceptor Oxidoreductase Aromatizing Atp Forming | 2 H2O + 2 ATP + Benzoyl-CoA + AH2 <=> Cyclohexa-1,5-dienecarbonyl-CoA + 2 Phosphate + A | cytosol | - | barc:AOA65_0736 or fpl:Ferp_1186 | -
rxn14401_c: acyl-ACP:sn-glycerol-3-phosphate 1-O-acyltransferase | Acyl-[acyl-carrier protein] + Glycerol-3-phosphate <=> 1-Acyl-sn-glycerol 3-phosphate + ACP | cytosol | 2.3.1.15 | ful:C4N20_10085 or fva:FV113G1_30320 | -
rxn14402_c: acyl-ACP:1-acyl-sn-glycerol-3-phosphate 2-O-acyltransferase | 1-Acyl-sn-glycerol 3-phosphate + Acyl-[acyl-carrier protein] <=> 1,2-diacyl-sn-glycerol 3-phosphate + ACP | cytosol | 2.3.1.51 | fva:FV113G1_01680 | -
rxn07123_c: glycoprotein-phosphatidylinositol phosphatidohydrolase | H2O <=> 1,2-diacyl-sn-glycerol 3-phosphate | cytosol | 3.1.4.50 | - | -
rxn08547_c: glycerol-3-phosphate acyltransferase (C14:0) | Glycerol-3-phosphate + Myristoyl-ACP <=> 1-tetradecanoyl-sn-glycerol 3-phosphate + ACP | cytosol | 2.3.1.15 | - | -
rxn08084_c: 1-tetradecanoyl-sn-glycerol 3-phosphate O-acyltransferase (n-C14:0) | 1-tetradecanoyl-sn-glycerol 3-phosphate + H+ + Myristoyl-ACP <=> 1,2-ditetradecanoyl-sn-glycerol 3-phosphate + ACP | cytosol | 2.3.1.51 | - | -
rxn31460_c: Butyryl [Acyl Carrier Protein] Malonyl [Acyl Carrier Protein] C Acyltransferase Decarboxylating | 18 H+ + 15 Butyryl-ACP + 4 Malonyl-acyl-carrierprotein- <=> 4 CO2 + 4 3-Oxohexanoyl-[acp] + 15 ACP | cytosol | - | - | -
rxn08295_c: diacylglycerol kinase (n-C14:0) | 1,2-Diacyl-sn-glycerol ditetradecanoyl + ATP <=> 1,2-ditetradecanoyl-sn-glycerol 3-phosphate + ADP | cytosol | 2.7.1.107 | - | -
rxn08200_c: CDP-Diacylglycerol pyrophostatase (n-C14:0) | CDP-1,2-ditetradecanoylglycerol + H2O <=> CMP + H+ + 1,2-ditetradecanoyl-sn-glycerol 3-phosphate | cytosol | 3.6.1.26 | - | -
rxn02875_c: N-Acetylmuramoyl-Ala amidohydrolase | N-Acetylmuramoyl-Ala + H2O <=> N-Acetyl-D-muramoate + L-Alanine | cytosol | 3.5.1.28 | fnu:FN0164 or ppe:PEPE_0453 or fva:FV113G1_33350 | -
protein_rxn: Protein biosynthesis | 0.5 L-Alanine + 0.25 L-Arginine + 0.5 L-Asparagine + 0.5 L-Aspartate + 0.05 L-Cysteine + 0.25 L-Glutamine + 0.5 L-Glutamate + 0.5 Glycine + 0.05 L-Histidine + 0.5 L-Isoleucine + 0.5 L-Leucine + 0.5 L-Lysine + 0.25 L-Methionine + 0.5 L-Phenylalanine + 0.25 L-Proline + 0.5 L-Serine + 0.5 L-Threonine + 0.05 L-Tryptophan + 0.25 L-Tyrosine + 0.5 L-Valine + H2O + 20 ATP => Protein biosynthesis + 20 ADP + 20 Phosphate | cytosol | - | - | -
biomass_GmNeg: Biomass Reaction | 0.4 Protein biosynthesis + 0.15 RNA transcription + 0.05 DNA replication + 0.05 Lipid + 0.2 Cofactor Pool + 20 H2O + 20 ATP => Biomass + 20 ADP + 20 Phosphate | cytosol | - | - | -
rxn31601_c: Protein Synthesis C | 1.527 L-Glutamate + 0.044 Glycine + 1.153 L-Alanine + 5.7e-05 L-Lysine + 0.414 L-Aspartate + 0.096 L-Arginine + 0.612 L-Serine + 0.123 L-Methionine + 0.004 L-Tryptophan + 0.313 L-Phenylalanine + 0.244 L-Tyrosine + 1.509 L-Leucine + 0.091 L-Histidine + 0.762 L-Proline + 0.249 L-Valine + 0.175 L-Threonine + 0.464 L-Isoleucine + 0.031 L-Cystine <=> Protein | cytosol | - | - | -
rxn05787_c: rxn05787 | Protein <=> L-Glutamyl-tRNA-Glu | cytosol | - | - | -
rxn13032_c: Glutamyl-tRNA synthetase, mitochondrial | ATP + L-Glutamate <=> PPi + AMP + L-Glutamyl-tRNA-Glu | cytosol | - | - | -
rxn31475_c: L Glutamate Trna Glu Ligase Amp Forming | 33 ATP + 26 L-Glutamate + 12 tRNA-Glu <=> 22 PPi + 43 AMP + 39 H+ + 6 L-Glutamyl-tRNA-Glu | cytosol | - | - | -
rxn05296_c: Protein synthesis (B. subtilis) | 0.4928 L-Glutamate + 0.7723 Glycine + 0.5051 L-Alanine + 0.6114 L-Lysine + 0.2801 L-Aspartate + 0.3653 L-Arginine + 0.4928 L-Glutamine + 0.4091 L-Serine + 0.2145 L-Methionine + 0.1028 L-Tryptophan + 0.3329 L-Phenylalanine + 0.2097 L-Tyrosine + 0.1073 L-Cysteine + 0.6555 L-Leucine + 0.1546 L-Histidine + 0.3041 L-Proline + 0.2801 L-Asparagine + 0.5807 L-Valine + 0.3526 L-Threonine + 0.5107 L-Isoleucine <=> Protein | cytosol | - | - | -
rxn06817_c: (5-L-Glutamyl)-Peptide:Se-Methylselenocysteine 5-Glutamyltransferase | Se-Methylselenocysteine + (5-L-Glutamyl)-peptide <=> 5-L-Glutamyl-Se-methylselenocysteine + Peptide | cytosol | 2.3.2.2 | fva:FV113G1_27300 or ful:C4N20_09780 or ful:C4N20_10035 | -
rxn31675_c: gamma-glutamyltranspeptidase family protein | Leukotriene C4 + H2O <=> LTD4 + 2-Aminoglutaric acid | cytosol | 2.3.2.2 | fva:FV113G1_27300 or ful:C4N20_09780 or ful:C4N20_10035 | -
rxn31443_c: Gamma Glutamyl Beta Aminopropiononitrile Amidohydrolase | 2-Aminoglutaric acid + H+ + L-3-Cyanoalanine => gamma-Glutamyl-3-aminopropiononitrile + H2O + CO2 | cytosol | - | fva:FV113G1_27300 or ful:C4N20_09780 or ful:C4N20_10035 | -
rxn03264_c: Atp:L-Selenomethione S-Adenosyltransferase | Selenomethionine + H2O + ATP <=> Se-Adenosylselenomethionine + Phosphate + PPi + H+ | cytosol | 2.5.1.6 | fva:FV113G1_25120 | -
rxn15078_c: 6-Phospho-Beta-D-Glucosyl-(1->4)-D-Glucose 6-Phosphoglucohydrolase | cellobiose 6-phoshate + H2O <=> beta-D-Glucose + beta-D-Glucose 6-phosphate | cytosol | 3.2.1.86 | fva:FV113G1_31180 | -
rxn15724_c: R08125 | Fructoselysine 6-phosphate + H2O <=> D-Lysine + beta-D-Glucose 6-phosphate | cytosol | 3.5.-.- | csh:Closa_3647 | -
rxn31394_c: Udp Glucose Nad 6 Oxidoreductase | UDP-glucose + H2O + NAD => UDPglucuronate + NADH + 4 H+ | cytosol | - | fva:FV113G1_10720 | -
rxn07241_c: Alpha-D-Glucuronate:N-Acetyl-Beta-D-Galactosaminyl-(1->4)-Beta-D-Glucuronosyl-Proteoglycan 3-Beta-Glucuronosyltransferase | N-Acetyl-beta-D-galactosaminyl-(1->4)-beta-D- glucuronosylproteoglycan + UDPglucuronate <=> beta-D-Glucuronosyl-(1->3)-N-acetyl-beta-D-galactosaminyl-(1->4)- beta-D-glucuronosylproteoglycan + UDP | cytosol | 2.4.1.226 | this:HZT40_01845 or fbl:Fbal_0446 or ifl:C1H71_08995 | -
rxn00265_c: Citrate Oxaloacetate-Lyase (Forming Acetate From The Pro-S Carboxymethyl Group Of Citrate) | Citrate <=> Oxaloacetate + Acetate | cytosol | 4.1.3.6 | fva:FV113G1_25130 or ful:C4N20_08405 or ful:C4N20_01135 or ful:C4N20_01140 or ful:C4N20_08395 or ful:C4N20_08400 | -
rxn06694_c: Acetate:citrate-(pro-3S)-lyase(thiol-form) ligase (AMP-forming) | Citrate (pro-3S)-lyase (thiol form) + ATP + Acetate <=> Citrate (pro-3S)-lyase (acetyl form) + PPi + AMP + H+ | cytosol | 6.2.1.22 | fva:FV113G1_07080 or ful:C4N20_02765 | -
rxn16520_c: UDP-N-acetyl-D-glucosamine:protein-O-beta-N-acetyl-D-glucosaminyl transferase | [Protein]-L-serine + UDP-N-acetylglucosamine <=> [Protein]-3-O-(N-acetyl-D-glucosaminyl)-L-serine + UDP | cytosol | 2.4.1.255 | aba:Acid345_4728 or bfz:BAU07_15440 or tsn:W908_06400 | -
rxn06741_c: Udp-N-Acetyl-D-Galactosamine:D-Glucuronyl-N-Acetyl-1,3-Beta-D-Galactosaminylproteoglycan Beta-1,4-N-Acetylgalactosaminyltransferase | D-Glucuronyl-N-acetyl-1,3-beta-D-galactosaminylproteoglycan + UDP-N-acetyl-D-galactosamine <=> N-Acetyl-beta-D-galactosaminyl-1,4-beta-D-glucuronyl-N-acetyl-1,3- beta-D-galactosaminylproteoglycan + UDP | cytosol | 2.4.1.175 | this:HZT40_01845 or fbl:Fbal_0446 or ifl:C1H71_08995 | -
rxn16439_c: L-lysine:[tRNA(Ile2)]-cytidine34 ligase (AMP-forming) | [tRNA(Ile2)]-cytidine34 + ATP + L-Lysine <=> [tRNA(Ile2)]-lysidine34 + H2O + PPi + AMP | cytosol | 6.3.4.19 | txy:Thexy_0257 or aft:BBF96_15210 or fva:FV113G1_21860 | -
rxn31314_c: Starch Synthase | ADPglucose <=> ADP + Amylose | cytosol | 2.4.1.21 | ahz:APS56_05260 or fva:FV113G1_07750 or ecoj:P423_11550 or has:Halsa_0780 or tsh:Tsac_0193 or tag:Tagg_0641 or msj:MSSAC_3565 | -
rxn31229_c: 1,4-alpha-glucan branching enzyme / starch branching enzyme class II (SBE2-1) | 2 Amylose <=> Starch | cytosol | 2.4.1.18 | fva:FV113G1_07780 or bpf:BpOF4_13925 | -
rxn33894_c: ADP Glucose Pyrophosphorylase | 50 ATP + 50 Glucose-1-phosphate <=> 50 ADP + 50 PPi + Starch | cytosol | 2.7.7.27 | - | -
rxn31708_c: CTP: 2-C-Methyl-D-erythritol 4-phosphate cytidylyltransferase | 4--cytidine5-diphospho-2-C-methyl-D-erythritol + PPi => 2-C-methyl-D-erythritol4-phosphate + ADP + CTP | cytosol | 2.7.7.60 | fva:FV113G1_34840 or ful:C4N20_06525 or sgq:SGLAD_v1c00200 | -
rxn16219_c: CTP,CTP,ATP:tRNA cytidylyl,cytidylyl,adenylyltransferase | tRNA precursor + ATP + 2 CTP <=> tRNA with a 3' CCA end + 3 PPi | cytosol | 2.7.7.72 | csn:Cyast_2143 or fva:FV113G1_20550 or jda:BW727_100661 | -
rxn16223_c: ATP:tRNA adenylyltransferase | tRNA with a 3' CC + ATP <=> PPi + H+ + tRNA with a 3' CCA end | cytosol | 2.7.7.72 | csn:Cyast_2143 or fva:FV113G1_20550 or jda:BW727_100661 | -
rxn16220_c: CTP:tRNA cytidylyltransferase | CTP + tRNA precursor <=> tRNA with a 3' cytidine + PPi | cytosol | 2.7.7.72 | csn:Cyast_2143 or fva:FV113G1_20550 or jda:BW727_100661 | -
rxn16221_c: CTP:tRNA cytidylyltransferase | CTP + tRNA with a 3' cytidine <=> tRNA with a 3' CC + PPi + H+ | cytosol | 2.7.7.72 | csn:Cyast_2143 or fva:FV113G1_20550 or jda:BW727_100661 | -
rna_rxn: RNA transcription | 0.5 CTP + 0.5 UTP + 2 ATP + 0.5 GTP + H2O => RNA transcription + 2 ADP + 2 Phosphate + PPi | cytosol | - | - | -
rxn06485_c: tRNA-guanine:queuine tRNA-ribosyltransferase | Base Q + tRNA guanine <=> tRNA queuine + Guanine | cytosol | 2.4.2.29 | ful:C4N20_16300 or psf:PSE_3210 | -
rxn32605_c: dTDPglucose 4-epimerase | dTDPglucose <=> dTDP-galactose | cytosol | 5.1.3.2 | fva:FV113G1_09230 or pnp:IJ22_15260 or cbol:CGC65_26310 or hcv:FTV88_1153 or ful:C4N20_09360 or cdy:F3K33_13220 | -
rxn32810_c: 3'(2'),5'-BISPHOSPHATE-NUCLEOTIDASE-RXN | H2O + Adenosine 3-5-bisphosphate => Phosphate + AMP | cytosol | 3.1.3.7 | fva:FV113G1_14180 or dat:HRM2_10850 or fva:FV113G1_05130 or cno:NT01CX_1661 | -
rxn06429_c: NADH:(quinone-acceptor) oxidoreductase | Vitamin K + NADH + H+ <=> Reduced Vitamin K + NAD | cytosol | 1.6.5.2 | dat:HRM2_16600 or fva:FV113G1_01850 | -
rxn15042_c: (Deoxyribonucleotide)n:5'-phospho-(deoxyribonucleotide)m ligase (AMP-forming) | DNA 5'-phosphate + ATP <=> DNA + PPi + AMP | cytosol | 6.5.1.1 | phh:AFB00_26510 or mgos:DIU38_006105 or pdx:Psed_3144 | -
rxn15043_c: (Deoxyribonucleotide)n:5'-phospho-(deoxyribonucleotide)m ligase (AMP-forming, NMN-forming) | NAD + DNA 5'-phosphate <=> AMP + Nicotinamide ribonucleotide + DNA | cytosol | 6.5.1.2 | eex:EZJ17_02505 or rum:CK1_05510 or fva:FV113G1_05100 | -
rxn03372_c: ATP:adenylylsulfate 3'-phosphotransferase | Adenylylselenate + ATP <=> 3'-Phosphoadenylylselenate + ADP + H+ | cytosol | 2.7.1.25 | min:Minf_1880 or chel:AL346_24295 or cck:Ccar_10415 or rpe:RPE_1761 or aoz:HUE56_19560 or pmob:HG718_01310 | -
rxn31437_c: Nicotinate Nucleotide Pyrophosphate Phosphoribosyltransferase Carboxylating | 3 Quinolinate + H+ + 5 PRPP => 13 CO + 6 PPi + 3 Nicotinate ribonucleotide | cytosol | - | ful:C4N20_03255 | -
rxn06620_c: Dolichyl-Diphosphooligosaccharide:Protein-L-Asparagine Oligopolysaccharidotransferase | Protein asparagine + Oligosaccharide-PP-Dol <=> Glycoprotein with the oligosaccharide chain attached by N-glycosyl linkage to protein L-asparagine + Dolichyl diphosphate | cytosol | 2.4.1.119, 2.4.99.18 | ndv:NDEV_0103 or nfn:NFRAN_1376 | -
rxn32425_c: Cyanoglycoside glucohydrolase | Cyanoglycoside + H2O <=> Cyanohydrin + D-Glucose | cytosol | 3.2.1.21 | now:GBF35_11770 | -
rxn34626_c: (S)-2-Acetolactate pyruvate-lyase (carboxylating) | 2-Hydroxyethyl-ThPP + Pyruvate <=> (2S)-2-hydroxy-2-methyl-3-oxobutanoate + TPP | cytosol | 2.2.1.6 | rub:GBA63_11955 or bfg:BF638R_2594 | -
rxn31792_c: (S)-2-Aceto-2-hydroxybutanoate pyruvate-lyase (carboxylating) | 2-Oxobutyrate + 2-Hydroxyethyl-ThPP <=> 2-Aceto-2-hydroxybutanoate + TPP | cytosol | 2.2.1.6 | rub:GBA63_11955 or bfg:BF638R_2594 | -
rxn33391_c: 2-Acetolactate pyruvate-lyase (carboxylating) | Pyruvate + 2-Hydroxyethyl-ThPP <=> TPP + ALCTT | cytosol | 2.2.1.6 | rub:GBA63_11955 or bfg:BF638R_2594 | -
rxn33937_c: Lumped Isoleucine Synthesis | NADPH + H+ + 2-Aceto-2-hydroxybutanoate <=> H2O + NADP + 3MOP | cytosol | 1.1.1.86, 4.2.1.9 | - | -
rxn35488_c: Hydrogen-sulfide:ferredoxin oxidoreductase | 7 H+ + Selenite + 6 Reducedferredoxin <=> 3 H2O + Selenide + 6 Oxidizedferredoxin | cytosol | 1.8.7.1 | fva:FV113G1_01810 | -
rxn35454_c: (FeFe)-hydrogenase | 2 H+ + 2 Reducedferredoxin <=> 2 Oxidizedferredoxin + H2 | cytosol | 1.12.7.2, 1.12.99.- | dwd:DSCW_39420 or fva:FV113G1_17810 or rpx:Rpdx1_0128 | -
rxn31312_c: 2-oxoglutarate synthase | CO2 + H+ + Succinyl-CoA + Reducedferredoxin <=> CoA + 2-Oxoglutarate + Oxidizedferredoxin | cytosol | 1.2.7.3 | fva:FV113G1_27580 or fva:FV113G1_27570 or fva:FV113G1_27590 or fva:FV113G1_27600 | -
rxn41598_c | 40 H2O + 40 ATP + N2 + 12 Reduced-ferredoxins <=> 40 ADP + 40 Phosphate + 2 NH3 + 26 H+ + 3 H2 + 12 Oxidized-ferredoxins | cytosol | 1.18.6.2 | - | -
rxn15882_c: ATP:N-acetyl-D-glucosamine 1-phosphotransferase | ATP + N-Acetyl-beta-D-glucosamine <=> 2-acetamido-2-deoxy-1-O-phosphonato-alpha-D-glucopyranose + ADP + H+ | cytosol | 2.7.1.162 | mbas:ALGA_0544 or rva:Rvan_3095 | -
rxn39103_c: O4 Succinyl L Homoserine Hydrogen Sulfide S 3 Amino 3 Carboxypropyl Transferase; O Succinyl L Homoserine Succinate Lyase Adding Hydrogen Sulfide | Thioether + O-Succinyl-L-homoserine <=> Succinate + Homocysteine | cytosol | - | fnu:FN1745 | -
rxn09180_c: protoporphyrinogen oxidase (anaerobic) | 3 Fumarate + ProtoporphyrinogenIX <=> 3 Succinate + Protoporphyrin | cytosol | 1.3.3.4 | - | -
rxn34012_c: Lumped Chlorophyllide A Synthesis | 3.5 O2 + 2 H+ + Hydroxymethylbilane <=> 6 H2O + 6 CO2 + Protoporphyrin | cytosol | 1.3.3.3, 1.3.3.4, 4.1.1.37 | - | -
rxn14246_c: L-homocysteine hydrogen-sulfide-lyase | Homocysteine <=> H+ + H2S + 2-Aminobut-2-enoate | cytosol | 4.4.1.2 | - | -
rxn31408_c: Hydrogen Sulfide Nadp Oxidoreductase | 3 H2O + NADP + H2S <=> Sulfite + NADPH + 5 H+ | cytosol | - | salq:SYNTR_0268 or dpg:DESPIGER_1696 or fva:FV113G1_10960 or ful:C4N20_11600 or ful:C4N20_11605 | -
rxn12868_c: Biotin synthase | H2O + ATP + 2 NAD + H2S + Dethiobiotin => 2 NADH + PPi + AMP + 3 H+ + BIOT | cytosol | - | - | -
cofactor_rxn: Cofactor Pool | 0.005 BIOT + 0.005 PAN + 0.005 Pyridoxol + 0.005 Folate + 0.005 Nicotinamide + 0.005 ABEE + 0.005 Riboflavin + 0.005 Thiamin + 0.005 Co2+ + 0.005 Mn2+ + 0.005 Mg + 0.005 Na+ + 0.005 Ca2+ + 0.005 Fe2+ + 0.005 K+ + 0.005 Cl- + 0.005 Acetyl-CoA + 0.0005 CoA + 0.0005 FAD + 0.005 NAD + 0.005 NADH + 0.005 NADP + 0.005 NADPH + 0.005 ATP + 0.005 ADP + 0.5 Phosphate + 0.005 PPi + 0.005 GTP + 0.005 GDP => Cofactor Pool | cytosol | - | - | -
rxn15833_c: 2-dehydro-L-idonate:NADP+ 5-oxidoreductase | 2-Dehydro-D-galactonate + NADP <=> 2,5-diketo-D-gluconate + NADPH + H+ | cytosol | 1.1.1.274 | sls:SLINC_6971 | -
rxn02030_c: Acetaldehyde oxime hydro-lyase | Aldoxime <=> H2O + R-CN | cytosol | 4.99.1.5 | noh:G5V57_16060 | -
rxn16623_c: 4-amino-4-deoxy-alpha-L-arabinopyranosyl ditrans,octacis-undecaprenyl phosphate:KDO2-lipid A 4-amino-4-deoxy-alpha-L-arabinopyranosyltransferase | kdo2-lipid a + Undecaprenyl phosphate alpha-L-Ara4N <=> alpha-Kdo-(2->4)-alpha-Kdo-(2->6)-[4-P-L-Ara4N]-lipid A + (2Z,6Z,10Z,14Z,18Z,22Z,26Z,30Z,34E,38E)-3,7,11,15,19,23,27,31,35,39,43-undecamethyltetratetraconta-2,6,10,14,18,22,26,30,34,38,42-undecaen-1-yl phosphate | cytosol | 2.4.2.43 | alm:AO498_13515 | -
rxn16485_c: UDP-glucose:ditrans,octacis-undecaprenyl-phosphate glucose phosphotransferase | (2Z,6Z,10Z,14Z,18Z,22Z,26Z,30Z,34E,38E)-3,7,11,15,19,23,27,31,35,39,43-undecamethyltetratetraconta-2,6,10,14,18,22,26,30,34,38,42-undecaen-1-yl phosphate + UDP-glucose <=> alpha-D-Glucopyranosyl-diphospho-ditrans,octacis-undecaprenol + UMP | cytosol | 2.7.8.31 | pbor:BSF38_00473 or psu:Psesu_2996 or bfs:BF9343_2695 | -
rxn05263_c: Minor Teichoic Acid Synthesis (N=30) | 30 H2O + 30 UDP-glucose + 30 UDP-N-acetyl-D-galactosamine <=> tcam + 30 UDP + 60 H+ + 30 UMP | cytosol | - | - | -
rxn10197_c: TECA4S | H2O + 30 UDP-glucose + 30 UDP-N-acetyl-D-galactosamine <=> 30 UDP + 30 H+ + 30 UMP + tcam | cytosol | - | - | -
rxn22826_c: Undecaprenyl Phosphate-Alpha-L-Ara4N Transferase | Lipid IV(A) + Undecaprenyl phosphate alpha-L-Ara4N <=> Lipid IIA + (2Z,6Z,10Z,14Z,18Z,22Z,26Z,30Z,34E,38E)-3,7,11,15,19,23,27,31,35,39,43-undecamethyltetratetraconta-2,6,10,14,18,22,26,30,34,38,42-undecaen-1-yl phosphate | cytosol | 2.4.2.43 | alm:AO498_13515 | -
rxn22827_c: Undecaprenyl Phosphate-Alpha-L-Ara4N Transferase | kdo2-lipid iva + Undecaprenyl phosphate alpha-L-Ara4N <=> 4'-alpha-L-Ara4N-alpha-KDO-(2->4)-alpha-KDO-(2->6)-lipid IVA + (2Z,6Z,10Z,14Z,18Z,22Z,26Z,30Z,34E,38E)-3,7,11,15,19,23,27,31,35,39,43-undecamethyltetratetraconta-2,6,10,14,18,22,26,30,34,38,42-undecaen-1-yl phosphate | cytosol | 2.4.2.43 | alm:AO498_13515 | -
rxn34789_c: glutathione-disulfide reductase | NADH + H+ + Oxidized glutathione <=> NAD + 2 GSH | cytosol | 1.8.1.7 | llm:llmg_2331 | -
rxn03094_c: Glycodeoxycholate amidohydrolase | Glycodeoxycholate + H2O <=> Deoxycholate + Glycine | cytosol | 3.5.1.24 | fva:FV113G1_28320 | -
rxn03095_c: Taurodeoxycholate amidohydrolase | Taurodeoxycholate + H2O <=> Taurine + Deoxycholate | cytosol | 3.5.1.24 | fva:FV113G1_28320 | -
rxn31424_c: Geranylgeranyl Reductase | NADPH + 5 H+ + Geranylgeranyl diphosphate <=> NADP + Phytyl diphosphate | cytosol | - | fva:FV113G1_19790 | -
rxn33497_c: Fructokinase | ATP + D-Fructose <=> ADP + H+ + D-fructose-6-phosphate | cytosol | 2.7.1.1, 2.7.1.4 | fva:FV113G1_03150 | -
rxn31840_c: Cellulose Synthase (Udp-Forming) | UDP-glucose <=> UDP + Cellulose | cytosol | 2.4.1.12 | bgy:BGLY_4536 | -
rxn15597_c: R06200 | 2 Cellulose + H2O <=> CELB | cytosol | 3.2.1.4, 3.2.1.91 | taf:THA_328 or ccb:Clocel_0070 or dtu:Dtur_0682 | -
rxn01684_c: Purine-Nucleoside:Phosphate Ribosyltransferase | Purine + Ribose 1-phosphate => Nebularine + Phosphate | cytosol | 2.4.2.1 | fva:FV113G1_32880 | -
rxn33884_c: Cytochrome C Oxidase | O2 + 4 H+ + 4 Cytochrome c2+ <=> 2 H2O + 4 Cytochrome c3+ | cytosol | 1.7.2.1, 1.9.3.1 | hhy:Halhy_4875 | -
rxn38078_c: Dihydrolipoamide Dehydrogenase | Dihydrolipoamide + NAD <=> NADH + H+ + Lipoamide | cytosol | 1.8.1.4 | rig:AOQ88_00325 | -
rxn30541_c: 3-Methyl-2-Oxobutanoate:Lipoamide Oxidoreductase(Decarboxylating And Acceptor-2-Methylpropanoylating) | 3-Methyl-2-oxobutanoate + H+ + Lipoamide => S-(2-Methylpropionyl)-dihydrolipoamide + CO2 | cytosol | 1.2.4.4 | sta:STHERM_c19760 | -
rxn31250_c: 2-oxoisovalerate dehydrogenase, putative / 3-methyl-2-oxobutanoate dehydrogenase, putative / branched-chain alpha-keto acid dehydrogenase E1 alpha subunit, putative | 2-Oxo-3-methylvalerate + H+ + Lipoamide <=> S-(2-Methylbutanoyl)-dihydrolipoamide + CO2 | cytosol | 1.2.4.4 | sta:STHERM_c19760 | -
rxn06031_c: 4-Methyl-2-Oxopentanoate:[Dihydrolipoyllysine-Residue (2-Methylpropanoyl)Transferase] Lipoyllysine 2-Oxidoreductase (Decarboxylating, Acceptor-2-Methylpropanoylating) | 4MOP + Lipoamide <=> S-(3-Methylbutanoyl)-dihydrolipoamide-E + CO2 | cytosol | 1.2.4.4 | sta:STHERM_c19760 | -
rxn11663_c: 4-(phosphonooxy)threonine:NAD oxidoreductase | NAD + 4-(Phosphonooxy)-threonine => NADH + CO2 + 3-Amino-2-oxopropyl phosphate | cytosol | 1.1.1.262 | rhk:Kim5_PC00514 | -
rxn18910_c: Sodium Pump | H2O [extracellular] + 2 K+ [extracellular] + 3 Na+ [extracellular] + ATP [cytosol] <=> 2 K+ [cytosol] + 3 Na+ [cytosol] + ADP [cytosol] + Phosphate [cytosol] + H+ [cytosol] | several | 3.6.3.9, 7.2.2.l | - | -
rxn14190_c: L-cystathionine cysteine-lyase | Cytidine => 2-Aminobut-2-enoate + L-Cysteine | cytosol | 4.4.1.1 | - | -
rxn32907_c: O-Succinylhomoserine (Thiol)-Lyase | L-Cysteine + O-Succinyl-L-homoserine => Cystathionine + Succinate + H+ | cytosol | 2.5.1.48 | fnu:FN1745 | -
dna_rxn: DNA replication | dATP + 0.5 dCTP + TTP + 0.5 dGTP + 4 ATP + H2O => DNA replication + 4 ADP + 4 Phosphate + PPi | cytosol | - | - | -
rxn40941_c | ATP + L-Glutamate + Histamine => ADP + Phosphate + H+ | cytosol | 6.3.2.18 | - | -
rxn09109_c: Phosphatidylglycerol synthase (n-C14:0) | Glycerol-3-phosphate + CDP-1,2-ditetradecanoylglycerol <=> CMP + Phosphatidylglycerophosphate ditetradecanoyl | cytosol | 2.7.8.5 | - | -
lipid_rxn: Lipid composition | 0.005 Phosphatidylglycerophosphate ditetradecanoyl + 0.005 Phosphatidylglycerophosphate dihexadecanoyl + 0.005 Phosphatidylglycerol dioctadecanoyl + 0.005 Diglucosyl-1,2 dipalmitoylglycerol + 0.005 Diglucosyl-1,2 dimyristoylglycerol + 0.005 Monoglucosyl-1,2 dipalmitoylglycerol + 0.005 Monoglucosyl-1,2 dimyristoylglycerol => Lipid | cytosol | - | - | -
rxn10281_c: myristoyl-UDP-glucosyltransferase (monoglucosyl) | UDP-glucose + 1,2-Diacyl-sn-glycerol ditetradecanoyl <=> UDP + Monoglucosyl-1,2 dimyristoylglycerol | cytosol | - | - | -
rxn10272_c: myristoyl-UDP-glucosyltransferase (diglucosyl) | UDP-glucose + Monoglucosyl-1,2 dimyristoylglycerol <=> UDP + Diglucosyl-1,2 dimyristoylglycerol | cytosol | - | - | -
rxn08808_c: Lysophospholipase L1 (2-acylglycerophosphoethanolamine, n-C18:0) (periplasm) | H2O + H+ + L-2-Lysophosphatidylethanolamine <=> ocdca + Glycerophosphoethanolamine | cytosol | 3.1.1.5 | - | -
rxn09149_c: Phospholipase A2 (phosphatidate, n-C18:0) (periplasm) | 1,2-dioctadecanoyl-sn-glycerol 3-phosphate + H2O <=> 2 H+ + ocdca + 1-octadecanoyl-sn-glycerol 3-phosphate | cytosol | 3.1.1.4 | - | -
rxn20819_c: RXN-10033 | NH3 + H+ + 5-Dehydroquinate => 4 H2O + ABEE | cytosol | - | - | -
rxn11204_c: Aminotransferase | L-Tryptophan + 4-methylthio 2-oxobutyrate => L-Methionine + p-hydroxyphenylpyruvate | cytosol | - | - | -
rxn45360_c | Dichloroacetate + H2O <=> Glyoxalate + 2 H+ + 2 Cl- | cytosol | - | - | -
rxn05017_c: acyl-CoA:malonyl-CoA C-acyltransferase (decarboxylating, oxoacyl- | Dihydromonacolin L => 11 NADPH + S-Adenosyl-L-methionine + Acetyl-CoA + 10 H+ + 8 Malonyl-CoA | cytosol | 2.3.1.161 | - | -
rxn07213_c: S-adenosyl-L-methionine:rRNA (guanine-N1-)-methyltransferase | rRNA + S-Adenosyl-L-methionine <=> rRNA containing N1-methylguanine + S-Adenosyl-homocysteine | cytosol | 2.1.1.187, 2.1.1.188, 2.1.1.51 | ful:C4N20_09005 | -
rxn07214_c: S-adenosyl-L-methionine:rRNA (guanine-N2-)-methyltransferase | S-Adenosyl-L-methionine + rRNA <=> rRNA containing N2-methylguanine + S-Adenosyl-homocysteine | cytosol | 2.1.1.171, 2.1.1.172, 2.1.1.173 | dsf:UWK_00711 or thp:BG95_00200 or salk:FBQ74_08240 or mif:Metin_1239 or fva:FV113G1_05460 or mig:Metig_0537 or fnu:FN0907 or mff:MFFC18_28560 | -
rxn11548_c: S-Adenosyl-L-methionine:tRNA (guanine-N1-)-methyltransferase | S-Adenosyl-L-methionine + tRNA guanine <=> tRNA containing N1-methylguanine + S-Adenosyl-homocysteine + H+ | cytosol | - | fva:FV113G1_12540 or ddf:DEFDS_0251 or bhan:CGC63_08065 | -
rxn04051_c: precorrin-6Y C5,15-methyltransferase (decarboxylating) | 2 S-Adenosyl-L-methionine + Cobalt-precorrin 6B <=> Cobalt-precorrin 8 + CO2 + 2 S-Adenosyl-homocysteine + H+ | cytosol | 2.1.1.132 | ful:C4N20_15065 or fva:FV113G1_14510 | -
rxn34705_c: Acetyl-Coa Carboxylase (Biotin-Dependent) | Carboxybiotin-carboxyl-carrier protein + Acetyl-CoA <=> Malonyl-CoA + Holo-[carboxylase] | cytosol | 6.4.1.2 | ful:C4N20_02750 or fva:FV113G1_07100 | -
rxn34708_c: biotin carboxylase | ATP + H2CO3 + Holo-[carboxylase] <=> ADP + Phosphate + H+ + Carboxybiotin-carboxyl-carrier protein | cytosol | 6.3.4.14 | ful:C4N20_09255 | -
rxn09111_c: Phosphatidylglycerol synthase (n-C16:0) | CDP-1,2-dihexadecanoylglycerol + Glycerol-3-phosphate <=> CMP + Phosphatidylglycerophosphate dihexadecanoyl | cytosol | 2.7.8.5 | - | -
rxn03539_c: rxn03539 | 2 H2O + 2 ATP + 2 L-Glutamine + Hydrogenobyrinate <=> Hydrogenobyrinate diamide + 2 Phosphate | cytosol | 6.3.5.9 | - | -
rxn10737_c: CDP diacylglycerol inositon 3-phosphatidyltransferase | L-Inositol + CDP-1,2-dihexadecanoylglycerol <=> CMP + H+ + 1-Phosphatidyl-myo-inositol | cytosol | - | - | -
rxn10633_c: phospholipase C | H2O + 1-Phosphatidyl-myo-inositol <=> Inositol 1-phosphate + 1,2-Diacyl-sn-glycerol dihexadecanoyl + H+ | cytosol | - | - | -
rxn10280_c: palmitoyl-UDP-glucosyltransferase (monoglucosyl) | UDP-glucose + 1,2-Diacyl-sn-glycerol dihexadecanoyl <=> UDP + Monoglucosyl-1,2 dipalmitoylglycerol | cytosol | - | - | -
rxn10271_c: palmitoyl-UDP-glucosyltransferase (diglucosyl) | UDP-glucose + Monoglucosyl-1,2 dipalmitoylglycerol <=> UDP + Diglucosyl-1,2 dipalmitoylglycerol | cytosol | - | - | -
rxn06477_c: rxn06477 | Cycloartenol <=> Zymosterol | cytosol | - | - | -
rxn03190_c: rxn03190 | Zymosterol + 2 CO2 => 6 NADPH + 6 O2 + 6 H+ | cytosol | 1.1.1.170, 1.1.1.270, 1.14.13.72 | - | -
rxn08231_c: cardiolipin synthase (periplasmic, n-C18:0) | 2 Phosphatidylglycerol dioctadecanoyl <=> cardiolipin tetraoctadecanoyl + Glycerol | cytosol | - | - | -
rxn08224_c: cardiolipin hydrolase (periplasm, n-C18:0) | cardiolipin tetraoctadecanoyl + H2O <=> 1,2-dioctadecanoyl-sn-glycerol 3-phosphate + Phosphatidylglycerol dioctadecanoyl | cytosol | - | - | -